Cardiolipin Biosynthesis CL(16:1(9Z)/14:0/16:1(9Z)/20:3(11Z,14Z,17Z)) (SMP0209374)

Organism: Homo sapiens
Category: Metabolic

Description:
Cardiolipin (CL) is an important component of the inner mitochondrial membrane where it constitutes about 20% of the total lipid composition. It is essential for the optimal function of numerous enzymes that are involved in mitochondrial energy metabolism (Wikipedia). Cardiolipin biosynthesis occurs mainly in the mitochondria, but there also exists an alternative synthesis route for CDP-diacylglycerol that takes place in the endoplasmic reticulum. This second route may supplement this pathway. All membrane-localized enzymes are coloured dark green in the image. First, dihydroxyacetone phosphate (or glycerone phosphate) from glycolysis is used by the cytosolic enzyme glycerol-3-phosphate dehydrogenase [NAD(+)] to synthesize sn-glycerol 3-phosphate. Second, the mitochondrial outer membrane enzyme glycerol-3-phosphate acyltransferase esterifies an acyl-group to the sn-1 position of sn-glycerol 3-phosphate to form 1-acyl-sn-glycerol 3-phosphate (lysophosphatidic acid or LPA). Third, the enzyme 1-acyl-sn-glycerol-3-phosphate acyltransferase converts LPA into phosphatidic acid (PA or 1,2-diacyl-sn-glycerol 3-phosphate) by esterifying an acyl-group to the sn-2 position of the glycerol backbone. PA is then transferred to the inner mitochondrial membrane to continue cardiolipin synthesis. Fourth, magnesium-dependent phosphatidate cytidylyltransferase catalyzes the conversion of PA into CDP-diacylglycerol. Fifth, CDP-diacylglycerol--glycerol-3-phosphate 3-phosphatidyltransferase synthesizes phosphatidylglycerophosphate (PGP). Sixth, phosphatidylglycerophosphatase and protein-tyrosine phosphatase dephosphorylates PGP to form phosphatidylglycerol (PG). Last, cardiolipin synthase catalyzes the synthesis of cardiolipin by transferring a phosphatidyl group from a second CDP-diacylglycerol to PG. It requires a divalent metal cation cofactor.

Reactions among these elements:
1. Dihydroxyacetone phosphate + NADH => Glycerol 3-phosphate + NAD; enzyme: Glycerol-3-phosphate dehydrogenase [NAD(+)], cytoplasmic (GPD1)

Proteins:
Glycerol-3-phosphate dehydrogenase [NAD(+)], cytoplasmic (GPD1, P21695); 1-Acyl-sn-glycerol-3-phosphate acyltransferase epsilon (AGPAT5, Q9NUQ2); Phosphatidate cytidylyltransferase 2 (CDS2, O95674); CDP-diacylglycerol--glycerol-3-phosphate 3-phosphatidyltransferase, mitochondrial (PGS1, Q32NB8); Phosphatidylglycerophosphatase and protein-tyrosine phosphatase 1 (PTPMT1, Q8WUK0); Cardiolipin synthase (CRLS1, Q9UJA2); Glycerol-3-phosphate acyltransferase

Genes in the diagram:
GPAM

Metabolites:
CDP-DG(16:1(9Z)/14:0); Coenzyme A; Cytidine monophosphate; Cytidine triphosphate; Dihydroxyacetone phosphate; Glycerol 3-phosphate; Hydrogen Ion; LysoPA(16:1(9Z)/0:0); NAD; NADH; PA(16:1(9Z)/14:0); PG(16:0/16:0); PGP(16:1(9Z)/14:0); Phosphate; Pyrophosphate; Tetradecanoyl-CoA ; Water

References:
PMID 16678169, PMID 21173190, PMID 22409430, PMID 18238778, PMID 24549054, PMID 7772607, PMID 14702039, PMID 17974005